Genome-scale model of Yarrowia lipolytica W29 (yhong075-sketch/iyali26_gem): Pentose and glucuronate interconversions
Organism: Yarrowia lipolytica
14 reactions and 17 genes.

1. D-arabinose 1-dehydrogenase (NAD), EC 1.1.1.116
   NAD + D-arabinose => NADH + D-arabinono-1,4-lactone  (cytoplasm)
   Genes: YALI1_F38466g
   MetaNetX MNXR115803

2. D-arabinono-1,4-lactone oxidase, EC 1.1.3.37
   oxygen + D-arabinono-1,4-lactone <=> hydrogen peroxide + dehydro-D-arabinono-1,4-lactone + H+_p+1  (cytoplasm)
   Genes: COBRAProtein265
   Rhea 23756, 23757; KEGG R02715; MetaNetX MNXR197846

3. arabinose reductase, EC 1.1.1.21, 1.1.1.-
   H+_p+1 + NADPH + L-arabinose => NADP(+)_C21H28N7O17P3 + L-arabinitol  (cytoplasm)
   Genes: YALI1_D09870g
   Rhea 25229, 25230; KEGG R01759; MetaNetX MNXR195657

4. D-arabinose 1-dehydrogenase (NADP), EC 1.1.1.117
   NADP(+)_C21H28N7O17P3 + D-arabinose => H+_p+1 + NADPH + D-arabinono-1,4-lactone  (cytoplasm)
   Genes: YALI1_A21000g or COBRAProtein124 or YALI1_B09211g or YALI1_B28394g or YALI1_C12619g or YALI1_C18771g or YALI1_D05111g or YALI1_E22041g or YALI1_F10224g

5. xylose reductase, EC 1.1.1.21, 1.1.1.307, 1.1.1.431
   H+_p+1 + NADPH + D-xylose => NADP(+)_C21H28N7O17P3 + xylitol  (cytoplasm)
   Genes: YALI1_D09870g
   Rhea 27445, 27446; KEGG R01431; MetaNetX MNXR146762

6. xylitol dehydrogenase (D-xyulose-forming), EC 1.1.1.9, 1.1.1.14
   NAD + xylitol => NADH + D-xylulose  (cytoplasm)
   Genes: COBRAProtein140
   Rhea 20433, 20434; MetaNetX MNXR197796

7. xylulokinase, EC 2.7.1.17
   ATP + D-xylulose => ADP + D-xylulose 5-phosphate  (cytoplasm)
   Genes: YALI1_F14583g
   KEGG R01639; MetaNetX MNXR197793

8. arabinitol dehydrogenase, EC 1.1.1.11
   NADH + D-xylulose <=> NAD + D-arabinitol  (cytoplasm)
   Genes: YALI1_F03452g or YALI1_E06616g
   Rhea 17921, 17922; KEGG R05604; MetaNetX MNXR198271

9. D-arabinitol:NAD+ 2-oxidoreductase, EC 1.1.1.250
   NAD + D-arabinitol <=> NADH + D-ribulose  (cytoplasm)
   Genes: YALI1_F03452g
   KEGG R07134; MetaNetX MNXR197981

10. UDP-glucose:NAD+ 6-oxidoreductase, EC 1.1.1.22
   UDP-D-glucose + H2O + 2 NAD <=> 3 H+_p+1 + 2 NADH + UDP-D-glucuronate  (cytoplasm)
   Genes: YALI1_D02781g
   Rhea 23596, 23597; KEGG R00286; MetaNetX MNXR152122

11. erythrose reductase, EC 1.1.1.21
   H+_p+1 + NADH + erythrose <=> NAD + erythritol  (cytoplasm)

12. D-arabinose-5-phosphate aldose-ketose-isomerase, EC 5.3.1.13
   D-ribulose 5-phosphate <=> D-Arabinose 5-phosphate + 2 H+_p+1  (cytoplasm)
   Rhea 23104, 23105; KEGG R01530; MetaNetX MNXR95132

13. erythrose kinase
   D-erythrose 4-phosphate + ADP <=> ATP + erythrose  (cytoplasm)

14. ATP:D-arabinose 5-phosphotransferase, EC 2.7.1.54
   ATP + D-arabinose => ADP + D-Arabinose 5-phosphate + 2 H+_p+1  (cytoplasm)
   Rhea 24588, 24589; KEGG R01573; MetaNetX MNXR107060